Organism: Homo sapiens
Category: Metabolic

Summary:
A triglyceride (TG, triacylglycerol, TAG, or triacylglyceride) is an ester derived from glycerol and three fatty acids. Triglycerides are the main constituents of body fat in humans and other animals, as well as vegetable fat. They are also present in the blood to enable the bidirectional transference of adipose fat and blood glucose from the liver, and are a major component of human skin oils. (Wikipedia) De novo biosynthesis of triglycerides is also known as the phosphatidic acid pathway, and it is mainly associated with the liver and adipose tissue. All membrane-localized enzymes are coloured dark green in the image. First, dihydroxyacetone phosphate (or glycerone phosphate) from glycolysis is used by the cytosolic enzyme glycerol-3-phosphate dehydrogenase [NAD(+)] to synthesize sn-glycerol 3-phosphate. Second, the mitochondrial outer membrane enzyme glycerol-3-phosphate acyltransferase esterifies an acyl-group to the sn-1 position of sn-glycerol 3-phosphate to form 1-acyl-sn-glycerol 3-phosphate (lysophosphatidic acid or LPA). The next three steps are localized to the endoplasmic reticulum membrane. The enzyme 1-acyl-sn-glycerol-3-phosphate acyltransferase converts LPA into phosphatidic acid (1,2-diacyl-sn-glycerol 3-phosphate) by esterifying an acyl-group to the sn-2 position of the glycerol backbone. Next, magnesium-dependent phosphatidate phosphatase catalyzes the conversion of phosphatidic acid into diacylglycerol. Last, the enzyme diacylglycerol O-acyltransferase synthesizes triacylglycerol from diacylglycerol and a fatty acyl-CoA.

Steps:
1. NADH + Dihydroxyacetone phosphate + Hydrogen Ion => NAD + Glycerol 3-phosphate; enzyme: Glycerol-3-phosphate dehydrogenase [NAD(+)], cytoplasmic (GPD1)
2. Isoheneicosanoyl-CoA + Glycerol 3-phosphate => Coenzyme A + LPA(i-21:0/0:0); enzyme: Glycerol-3-phosphate acyltransferase 1, mitochondrial (GPAM)
3. LPA(i-21:0/0:0) + Isotetradecanoyl-CoA => Coenzyme A + PA(i-21:0/i-14:0); enzyme: 1-acyl-sn-glycerol-3-phosphate acyltransferase alpha (AGPAT1)
4. Water + PA(i-21:0/i-14:0) => DG(i-21:0/i-14:0/0:0) + Phosphate; enzyme: Phosphatidate phosphatase LPIN1 (LPIN1)
5. DG(i-21:0/i-14:0/0:0) + Tetradecanoyl-CoA => Coenzyme A + TG(i-21:0/i-14:0/14:0); enzyme: Diacylglycerol O-acyltransferase 1 (DGAT1)

Linked pathways:
Glycolysis via Dihydroxyacetone phosphate

Proteins:
Glycerol-3-phosphate acyltransferase 1, mitochondrial (GPAM, Q9HCL2); Glycerol-3-phosphate dehydrogenase [NAD(+)], cytoplasmic (GPD1, P21695); 1-acyl-sn-glycerol-3-phosphate acyltransferase alpha (AGPAT1, Q99943); Diacylglycerol O-acyltransferase 1 (DGAT1, O75907); Phosphatidate phosphatase LPIN1 (LPIN1, Q14693)

Metabolites:
Coenzyme A; DG(i-21:0/i-14:0/0:0); Dihydroxyacetone phosphate; Glycerol 3-phosphate; Hydrogen Ion; Isoheneicosanoyl-CoA; Isotetradecanoyl-CoA; LPA(i-21:0/0:0); NAD; NADH; PA(i-21:0/i-14:0); Phosphate; TG(i-21:0/i-14:0/14:0); Tetradecanoyl-CoA; Water

References:
PMID 18238778, PMID 21873652, PMID 16214399, PMID 8944226, PMID 24549054, PMID 7772607, PMID 14702039, PMID 17974005

Pathway: De Novo Triacylglycerol Biosynthesis TG(i-21:0/i-14:0/14:0) (SMP0041291, PW042195)